Reactions with no subsystem in Komagataella phaffii GS115 (part 94 of 116)
Subsystem of pcSecPichia_NG (edkerk/pcSecYeastSpecies), a genome-scale metabolic model of Komagataella phaffii GS115. It holds 18053 reactions and 849 genes.

16012. r_PAS_chr3_1142_peptide_translation
   1374 H2O + 687 ATP + 687 GTP + 18 L-Tyrosyl-tRNA(Tyr) + 16 L-Alanyl-tRNA(Ala) + 12 L-Arginyl-tRNA(Arg) + 14 L-Asparaginyl-tRNA(Asn) + 8 L-Cysteinyl-tRNA(Cys) + 20 L-Glutaminyl-tRNA(Gln) + 20 Glycyl-tRNA(Gly) + 5 L-Histidyl-tRNA(His) + 35 L-Isoleucyl-tRNA(Ile) + 34 L-Leucyl-tRNA(Leu) + 12 L-Lysine-tRNA (Lys) + 8 L-Methionyl-tRNA (Met) + 28 L-Phenylalanyl-tRNA(Phe) + 15 L-Prolyl-tRNA(Pro) + 32 L-Seryl-tRNA(Ser) + 14 L-Threonyl-tRNA(Thr) + 3 L-Tryptophanyl-tRNA(Trp) + 22 L-Valyl-tRNA(Val) + 13 L-Aspartyl-tRNA(Asp) + 14 L-Glutamyl-tRNA(Glu) => 1374 H+ + 1374 Phosphate + 687 ADP + 687 GDP + 18 tRNA(Tyr) + 16 tRNA(Ala) + 12 tRNA(Arg) + 14 tRNA(Asn) + 8 tRNA(Cys) + 20 tRNA(Gln) + 20 tRNA(Gly) + 5 tRNA(His) + 35 tRNA(Ile) + 34 tRNA(Leu) + 12 tRNA(Lys) + 8 tRNA(Met) + 28 tRNA(Phe) + 15 tRNA(Pro) + 32 tRNA(Ser) + 14 tRNA(Thr) + 3 tRNA(Trp) + 22 tRNA(Val) + 13 tRNA(Asp) + 14 tRNA (Glu) + PAS_chr3_1142_peptide  (cytoplasm)

16013. r_PAS_chr3_1162_peptide_translation
   1618 H2O + 809 ATP + 809 GTP + 19 L-Tyrosyl-tRNA(Tyr) + 25 L-Alanyl-tRNA(Ala) + 22 L-Arginyl-tRNA(Arg) + 16 L-Asparaginyl-tRNA(Asn) + 7 L-Cysteinyl-tRNA(Cys) + 5 L-Glutaminyl-tRNA(Gln) + 23 Glycyl-tRNA(Gly) + 12 L-Histidyl-tRNA(His) + 17 L-Isoleucyl-tRNA(Ile) + 24 L-Leucyl-tRNA(Leu) + 27 L-Lysine-tRNA (Lys) + 11 L-Methionyl-tRNA (Met) + 33 L-Phenylalanyl-tRNA(Phe) + 15 L-Prolyl-tRNA(Pro) + 40 L-Seryl-tRNA(Ser) + 20 L-Threonyl-tRNA(Thr) + 12 L-Tryptophanyl-tRNA(Trp) + 19 L-Valyl-tRNA(Val) + 30 L-Aspartyl-tRNA(Asp) + 27 L-Glutamyl-tRNA(Glu) => 1618 H+ + 1618 Phosphate + 809 ADP + 809 GDP + 19 tRNA(Tyr) + 25 tRNA(Ala) + 22 tRNA(Arg) + 16 tRNA(Asn) + 7 tRNA(Cys) + 5 tRNA(Gln) + 23 tRNA(Gly) + 12 tRNA(His) + 17 tRNA(Ile) + 24 tRNA(Leu) + 27 tRNA(Lys) + 11 tRNA(Met) + 33 tRNA(Phe) + 15 tRNA(Pro) + 40 tRNA(Ser) + 20 tRNA(Thr) + 12 tRNA(Trp) + 19 tRNA(Val) + 30 tRNA(Asp) + 27 tRNA (Glu) + PAS_chr3_1162_peptide  (cytoplasm)

16014. r_PAS_chr3_1188_peptide_translation
   1542 H2O + 771 ATP + 771 GTP + 19 L-Tyrosyl-tRNA(Tyr) + 25 L-Alanyl-tRNA(Ala) + 25 L-Arginyl-tRNA(Arg) + 22 L-Asparaginyl-tRNA(Asn) + 15 L-Glutaminyl-tRNA(Gln) + 27 Glycyl-tRNA(Gly) + 8 L-Histidyl-tRNA(His) + 27 L-Isoleucyl-tRNA(Ile) + 26 L-Leucyl-tRNA(Leu) + 24 L-Lysine-tRNA (Lys) + 5 L-Methionyl-tRNA (Met) + 25 L-Phenylalanyl-tRNA(Phe) + 16 L-Prolyl-tRNA(Pro) + 31 L-Seryl-tRNA(Ser) + 19 L-Threonyl-tRNA(Thr) + 31 L-Valyl-tRNA(Val) + 19 L-Aspartyl-tRNA(Asp) + 21 L-Glutamyl-tRNA(Glu) => 1542 H+ + 1542 Phosphate + 771 ADP + 771 GDP + 19 tRNA(Tyr) + 25 tRNA(Ala) + 25 tRNA(Arg) + 22 tRNA(Asn) + 15 tRNA(Gln) + 27 tRNA(Gly) + 8 tRNA(His) + 27 tRNA(Ile) + 26 tRNA(Leu) + 24 tRNA(Lys) + 5 tRNA(Met) + 25 tRNA(Phe) + 16 tRNA(Pro) + 31 tRNA(Ser) + 19 tRNA(Thr) + 31 tRNA(Val) + 19 tRNA(Asp) + 21 tRNA (Glu) + PAS_chr3_1188_peptide  (cytoplasm)

16015. r_PAS_chr3_1192_peptide_translation
   1958 H2O + 979 ATP + 979 GTP + 17 L-Tyrosyl-tRNA(Tyr) + 32 L-Alanyl-tRNA(Ala) + 25 L-Arginyl-tRNA(Arg) + 16 L-Asparaginyl-tRNA(Asn) + 7 L-Cysteinyl-tRNA(Cys) + 17 L-Glutaminyl-tRNA(Gln) + 36 Glycyl-tRNA(Gly) + 9 L-Histidyl-tRNA(His) + 34 L-Isoleucyl-tRNA(Ile) + 44 L-Leucyl-tRNA(Leu) + 25 L-Lysine-tRNA (Lys) + 10 L-Methionyl-tRNA (Met) + 21 L-Phenylalanyl-tRNA(Phe) + 28 L-Prolyl-tRNA(Pro) + 34 L-Seryl-tRNA(Ser) + 31 L-Threonyl-tRNA(Thr) + 5 L-Tryptophanyl-tRNA(Trp) + 33 L-Valyl-tRNA(Val) + 32 L-Aspartyl-tRNA(Asp) + 33 L-Glutamyl-tRNA(Glu) => 1958 H+ + 1958 Phosphate + 979 ADP + 979 GDP + 17 tRNA(Tyr) + 32 tRNA(Ala) + 25 tRNA(Arg) + 16 tRNA(Asn) + 7 tRNA(Cys) + 17 tRNA(Gln) + 36 tRNA(Gly) + 9 tRNA(His) + 34 tRNA(Ile) + 44 tRNA(Leu) + 25 tRNA(Lys) + 10 tRNA(Met) + 21 tRNA(Phe) + 28 tRNA(Pro) + 34 tRNA(Ser) + 31 tRNA(Thr) + 5 tRNA(Trp) + 33 tRNA(Val) + 32 tRNA(Asp) + 33 tRNA (Glu) + PAS_chr3_1192_peptide  (cytoplasm)

16016. r_PAS_chr3_1194_peptide_translation
   1842 H2O + 921 ATP + 921 GTP + 14 L-Tyrosyl-tRNA(Tyr) + 30 L-Alanyl-tRNA(Ala) + 16 L-Arginyl-tRNA(Arg) + 15 L-Asparaginyl-tRNA(Asn) + 6 L-Cysteinyl-tRNA(Cys) + 12 L-Glutaminyl-tRNA(Gln) + 27 Glycyl-tRNA(Gly) + 14 L-Histidyl-tRNA(His) + 33 L-Isoleucyl-tRNA(Ile) + 45 L-Leucyl-tRNA(Leu) + 34 L-Lysine-tRNA (Lys) + 13 L-Methionyl-tRNA (Met) + 24 L-Phenylalanyl-tRNA(Phe) + 26 L-Prolyl-tRNA(Pro) + 36 L-Seryl-tRNA(Ser) + 19 L-Threonyl-tRNA(Thr) + 9 L-Tryptophanyl-tRNA(Trp) + 30 L-Valyl-tRNA(Val) + 26 L-Aspartyl-tRNA(Asp) + 31 L-Glutamyl-tRNA(Glu) => 1842 H+ + 1842 Phosphate + 921 ADP + 921 GDP + 14 tRNA(Tyr) + 30 tRNA(Ala) + 16 tRNA(Arg) + 15 tRNA(Asn) + 6 tRNA(Cys) + 12 tRNA(Gln) + 27 tRNA(Gly) + 14 tRNA(His) + 33 tRNA(Ile) + 45 tRNA(Leu) + 34 tRNA(Lys) + 13 tRNA(Met) + 24 tRNA(Phe) + 26 tRNA(Pro) + 36 tRNA(Ser) + 19 tRNA(Thr) + 9 tRNA(Trp) + 30 tRNA(Val) + 26 tRNA(Asp) + 31 tRNA (Glu) + PAS_chr3_1194_peptide  (cytoplasm)

16017. r_PAS_chr3_1197_peptide_translation
   890 H2O + 445 ATP + 445 GTP + 10 L-Tyrosyl-tRNA(Tyr) + 22 L-Alanyl-tRNA(Ala) + 8 L-Arginyl-tRNA(Arg) + 9 L-Asparaginyl-tRNA(Asn) + L-Cysteinyl-tRNA(Cys) + 8 L-Glutaminyl-tRNA(Gln) + 21 Glycyl-tRNA(Gly) + 3 L-Histidyl-tRNA(His) + 15 L-Isoleucyl-tRNA(Ile) + 19 L-Leucyl-tRNA(Leu) + 17 L-Lysine-tRNA (Lys) + 6 L-Methionyl-tRNA (Met) + 10 L-Phenylalanyl-tRNA(Phe) + 6 L-Prolyl-tRNA(Pro) + 14 L-Seryl-tRNA(Ser) + 14 L-Threonyl-tRNA(Thr) + 14 L-Valyl-tRNA(Val) + 10 L-Aspartyl-tRNA(Asp) + 15 L-Glutamyl-tRNA(Glu) => 890 H+ + 890 Phosphate + 445 ADP + 445 GDP + 10 tRNA(Tyr) + 22 tRNA(Ala) + 8 tRNA(Arg) + 9 tRNA(Asn) + tRNA(Cys) + 8 tRNA(Gln) + 21 tRNA(Gly) + 3 tRNA(His) + 15 tRNA(Ile) + 19 tRNA(Leu) + 17 tRNA(Lys) + 6 tRNA(Met) + 10 tRNA(Phe) + 6 tRNA(Pro) + 14 tRNA(Ser) + 14 tRNA(Thr) + 14 tRNA(Val) + 10 tRNA(Asp) + 15 tRNA (Glu) + PAS_chr3_1197_peptide  (cytoplasm)

16018. r_PAS_chr3_1199_peptide_translation
   734 H2O + 367 ATP + 367 GTP + 8 L-Tyrosyl-tRNA(Tyr) + 8 L-Alanyl-tRNA(Ala) + 10 L-Arginyl-tRNA(Arg) + 8 L-Asparaginyl-tRNA(Asn) + 8 L-Glutaminyl-tRNA(Gln) + 14 Glycyl-tRNA(Gly) + 2 L-Histidyl-tRNA(His) + 8 L-Isoleucyl-tRNA(Ile) + 16 L-Leucyl-tRNA(Leu) + 16 L-Lysine-tRNA (Lys) + 4 L-Methionyl-tRNA (Met) + 5 L-Phenylalanyl-tRNA(Phe) + 16 L-Prolyl-tRNA(Pro) + 15 L-Seryl-tRNA(Ser) + 11 L-Threonyl-tRNA(Thr) + L-Tryptophanyl-tRNA(Trp) + 16 L-Valyl-tRNA(Val) + 8 L-Aspartyl-tRNA(Asp) + 9 L-Glutamyl-tRNA(Glu) => 734 H+ + 734 Phosphate + 367 ADP + 367 GDP + 8 tRNA(Tyr) + 8 tRNA(Ala) + 10 tRNA(Arg) + 8 tRNA(Asn) + 8 tRNA(Gln) + 14 tRNA(Gly) + 2 tRNA(His) + 8 tRNA(Ile) + 16 tRNA(Leu) + 16 tRNA(Lys) + 4 tRNA(Met) + 5 tRNA(Phe) + 16 tRNA(Pro) + 15 tRNA(Ser) + 11 tRNA(Thr) + tRNA(Trp) + 16 tRNA(Val) + 8 tRNA(Asp) + 9 tRNA (Glu) + PAS_chr3_1199_peptide  (cytoplasm)

16019. r_PAS_chr3_1201_peptide_translation
   2214 H2O + 1107 ATP + 1107 GTP + 16 L-Tyrosyl-tRNA(Tyr) + 35 L-Alanyl-tRNA(Ala) + 13 L-Arginyl-tRNA(Arg) + 20 L-Asparaginyl-tRNA(Asn) + 9 L-Cysteinyl-tRNA(Cys) + 16 L-Glutaminyl-tRNA(Gln) + 45 Glycyl-tRNA(Gly) + 3 L-Histidyl-tRNA(His) + 54 L-Isoleucyl-tRNA(Ile) + 69 L-Leucyl-tRNA(Leu) + 26 L-Lysine-tRNA (Lys) + 15 L-Methionyl-tRNA (Met) + 35 L-Phenylalanyl-tRNA(Phe) + 23 L-Prolyl-tRNA(Pro) + 52 L-Seryl-tRNA(Ser) + 35 L-Threonyl-tRNA(Thr) + 6 L-Tryptophanyl-tRNA(Trp) + 49 L-Valyl-tRNA(Val) + 14 L-Aspartyl-tRNA(Asp) + 18 L-Glutamyl-tRNA(Glu) => 2214 H+ + 2214 Phosphate + 1107 ADP + 1107 GDP + 16 tRNA(Tyr) + 35 tRNA(Ala) + 13 tRNA(Arg) + 20 tRNA(Asn) + 9 tRNA(Cys) + 16 tRNA(Gln) + 45 tRNA(Gly) + 3 tRNA(His) + 54 tRNA(Ile) + 69 tRNA(Leu) + 26 tRNA(Lys) + 15 tRNA(Met) + 35 tRNA(Phe) + 23 tRNA(Pro) + 52 tRNA(Ser) + 35 tRNA(Thr) + 6 tRNA(Trp) + 49 tRNA(Val) + 14 tRNA(Asp) + 18 tRNA (Glu) + PAS_chr3_1201_peptide  (cytoplasm)

16020. r_PAS_chr3_1236_peptide_translation
   794 H2O + 397 ATP + 397 GTP + 6 L-Tyrosyl-tRNA(Tyr) + 22 L-Alanyl-tRNA(Ala) + L-Arginyl-tRNA(Arg) + 10 L-Asparaginyl-tRNA(Asn) + 3 L-Cysteinyl-tRNA(Cys) + 2 L-Glutaminyl-tRNA(Gln) + 24 Glycyl-tRNA(Gly) + 21 L-Isoleucyl-tRNA(Ile) + 23 L-Leucyl-tRNA(Leu) + 6 L-Lysine-tRNA (Lys) + 5 L-Methionyl-tRNA (Met) + 14 L-Phenylalanyl-tRNA(Phe) + 3 L-Prolyl-tRNA(Pro) + 16 L-Seryl-tRNA(Ser) + 13 L-Threonyl-tRNA(Thr) + 3 L-Tryptophanyl-tRNA(Trp) + 17 L-Valyl-tRNA(Val) + 4 L-Aspartyl-tRNA(Asp) + 5 L-Glutamyl-tRNA(Glu) => 794 H+ + 794 Phosphate + 397 ADP + 397 GDP + 6 tRNA(Tyr) + 22 tRNA(Ala) + tRNA(Arg) + 10 tRNA(Asn) + 3 tRNA(Cys) + 2 tRNA(Gln) + 24 tRNA(Gly) + 21 tRNA(Ile) + 23 tRNA(Leu) + 6 tRNA(Lys) + 5 tRNA(Met) + 14 tRNA(Phe) + 3 tRNA(Pro) + 16 tRNA(Ser) + 13 tRNA(Thr) + 3 tRNA(Trp) + 17 tRNA(Val) + 4 tRNA(Asp) + 5 tRNA (Glu) + PAS_chr3_1236_peptide  (cytoplasm)

16021. r_PAS_chr3_1250_peptide_translation
   1454 H2O + 727 ATP + 727 GTP + 14 L-Tyrosyl-tRNA(Tyr) + 23 L-Alanyl-tRNA(Ala) + 9 L-Arginyl-tRNA(Arg) + 18 L-Asparaginyl-tRNA(Asn) + 6 L-Cysteinyl-tRNA(Cys) + 16 L-Glutaminyl-tRNA(Gln) + 14 Glycyl-tRNA(Gly) + 8 L-Histidyl-tRNA(His) + 27 L-Isoleucyl-tRNA(Ile) + 40 L-Leucyl-tRNA(Leu) + 23 L-Lysine-tRNA (Lys) + 10 L-Methionyl-tRNA (Met) + 44 L-Phenylalanyl-tRNA(Phe) + 18 L-Prolyl-tRNA(Pro) + 30 L-Seryl-tRNA(Ser) + 14 L-Threonyl-tRNA(Thr) + 7 L-Tryptophanyl-tRNA(Trp) + 22 L-Valyl-tRNA(Val) + 10 L-Aspartyl-tRNA(Asp) + 10 L-Glutamyl-tRNA(Glu) => 1454 H+ + 1454 Phosphate + 727 ADP + 727 GDP + 14 tRNA(Tyr) + 23 tRNA(Ala) + 9 tRNA(Arg) + 18 tRNA(Asn) + 6 tRNA(Cys) + 16 tRNA(Gln) + 14 tRNA(Gly) + 8 tRNA(His) + 27 tRNA(Ile) + 40 tRNA(Leu) + 23 tRNA(Lys) + 10 tRNA(Met) + 44 tRNA(Phe) + 18 tRNA(Pro) + 30 tRNA(Ser) + 14 tRNA(Thr) + 7 tRNA(Trp) + 22 tRNA(Val) + 10 tRNA(Asp) + 10 tRNA (Glu) + PAS_chr3_1250_peptide  (cytoplasm)

16022. r_PAS_chr3_1255_peptide_translation
   890 H2O + 445 ATP + 445 GTP + 6 L-Tyrosyl-tRNA(Tyr) + 11 L-Alanyl-tRNA(Ala) + 4 L-Arginyl-tRNA(Arg) + 14 L-Asparaginyl-tRNA(Asn) + 7 L-Cysteinyl-tRNA(Cys) + 6 L-Glutaminyl-tRNA(Gln) + 21 Glycyl-tRNA(Gly) + 4 L-Histidyl-tRNA(His) + 16 L-Isoleucyl-tRNA(Ile) + 20 L-Leucyl-tRNA(Leu) + 18 L-Lysine-tRNA (Lys) + 5 L-Methionyl-tRNA (Met) + 16 L-Phenylalanyl-tRNA(Phe) + 10 L-Prolyl-tRNA(Pro) + 11 L-Seryl-tRNA(Ser) + 16 L-Threonyl-tRNA(Thr) + 2 L-Tryptophanyl-tRNA(Trp) + 13 L-Valyl-tRNA(Val) + 9 L-Aspartyl-tRNA(Asp) + 13 L-Glutamyl-tRNA(Glu) => 890 H+ + 890 Phosphate + 445 ADP + 445 GDP + 6 tRNA(Tyr) + 11 tRNA(Ala) + 4 tRNA(Arg) + 14 tRNA(Asn) + 7 tRNA(Cys) + 6 tRNA(Gln) + 21 tRNA(Gly) + 4 tRNA(His) + 16 tRNA(Ile) + 20 tRNA(Leu) + 18 tRNA(Lys) + 5 tRNA(Met) + 16 tRNA(Phe) + 10 tRNA(Pro) + 11 tRNA(Ser) + 16 tRNA(Thr) + 2 tRNA(Trp) + 13 tRNA(Val) + 9 tRNA(Asp) + 13 tRNA (Glu) + PAS_chr3_1255_peptide  (cytoplasm)

16023. r_PAS_chr4_0005_peptide_translation
   3182 H2O + 1591 ATP + 1591 GTP + 40 L-Tyrosyl-tRNA(Tyr) + 49 L-Alanyl-tRNA(Ala) + 27 L-Arginyl-tRNA(Arg) + 42 L-Asparaginyl-tRNA(Asn) + 7 L-Cysteinyl-tRNA(Cys) + 27 L-Glutaminyl-tRNA(Gln) + 51 Glycyl-tRNA(Gly) + 12 L-Histidyl-tRNA(His) + 64 L-Isoleucyl-tRNA(Ile) + 73 L-Leucyl-tRNA(Leu) + 31 L-Lysine-tRNA (Lys) + 14 L-Methionyl-tRNA (Met) + 67 L-Phenylalanyl-tRNA(Phe) + 41 L-Prolyl-tRNA(Pro) + 49 L-Seryl-tRNA(Ser) + 57 L-Threonyl-tRNA(Thr) + 28 L-Tryptophanyl-tRNA(Trp) + 60 L-Valyl-tRNA(Val) + 30 L-Aspartyl-tRNA(Asp) + 26 L-Glutamyl-tRNA(Glu) => 3182 H+ + 3182 Phosphate + 1591 ADP + 1591 GDP + 40 tRNA(Tyr) + 49 tRNA(Ala) + 27 tRNA(Arg) + 42 tRNA(Asn) + 7 tRNA(Cys) + 27 tRNA(Gln) + 51 tRNA(Gly) + 12 tRNA(His) + 64 tRNA(Ile) + 73 tRNA(Leu) + 31 tRNA(Lys) + 14 tRNA(Met) + 67 tRNA(Phe) + 41 tRNA(Pro) + 49 tRNA(Ser) + 57 tRNA(Thr) + 28 tRNA(Trp) + 60 tRNA(Val) + 30 tRNA(Asp) + 26 tRNA (Glu) + PAS_chr4_0005_peptide  (cytoplasm)

16024. r_PAS_chr4_0008_peptide_translation
   2030 H2O + 1015 ATP + 1015 GTP + 12 L-Tyrosyl-tRNA(Tyr) + 25 L-Alanyl-tRNA(Ala) + 25 L-Arginyl-tRNA(Arg) + 23 L-Asparaginyl-tRNA(Asn) + 9 L-Cysteinyl-tRNA(Cys) + 18 L-Glutaminyl-tRNA(Gln) + 31 Glycyl-tRNA(Gly) + 12 L-Histidyl-tRNA(His) + 53 L-Isoleucyl-tRNA(Ile) + 41 L-Leucyl-tRNA(Leu) + 20 L-Lysine-tRNA (Lys) + 11 L-Methionyl-tRNA (Met) + 26 L-Phenylalanyl-tRNA(Phe) + 18 L-Prolyl-tRNA(Pro) + 37 L-Seryl-tRNA(Ser) + 32 L-Threonyl-tRNA(Thr) + 21 L-Tryptophanyl-tRNA(Trp) + 41 L-Valyl-tRNA(Val) + 24 L-Aspartyl-tRNA(Asp) + 28 L-Glutamyl-tRNA(Glu) => 2030 H+ + 2030 Phosphate + 1015 ADP + 1015 GDP + 12 tRNA(Tyr) + 25 tRNA(Ala) + 25 tRNA(Arg) + 23 tRNA(Asn) + 9 tRNA(Cys) + 18 tRNA(Gln) + 31 tRNA(Gly) + 12 tRNA(His) + 53 tRNA(Ile) + 41 tRNA(Leu) + 20 tRNA(Lys) + 11 tRNA(Met) + 26 tRNA(Phe) + 18 tRNA(Pro) + 37 tRNA(Ser) + 32 tRNA(Thr) + 21 tRNA(Trp) + 41 tRNA(Val) + 24 tRNA(Asp) + 28 tRNA (Glu) + PAS_chr4_0008_peptide  (cytoplasm)

16025. r_PAS_chr4_0011_peptide_translation
   2198 H2O + 1099 ATP + 1099 GTP + 24 L-Tyrosyl-tRNA(Tyr) + 49 L-Alanyl-tRNA(Ala) + 17 L-Arginyl-tRNA(Arg) + 22 L-Asparaginyl-tRNA(Asn) + 12 L-Cysteinyl-tRNA(Cys) + 21 L-Glutaminyl-tRNA(Gln) + 44 Glycyl-tRNA(Gly) + 3 L-Histidyl-tRNA(His) + 46 L-Isoleucyl-tRNA(Ile) + 53 L-Leucyl-tRNA(Leu) + 28 L-Lysine-tRNA (Lys) + 15 L-Methionyl-tRNA (Met) + 43 L-Phenylalanyl-tRNA(Phe) + 17 L-Prolyl-tRNA(Pro) + 40 L-Seryl-tRNA(Ser) + 32 L-Threonyl-tRNA(Thr) + 8 L-Tryptophanyl-tRNA(Trp) + 35 L-Valyl-tRNA(Val) + 11 L-Aspartyl-tRNA(Asp) + 29 L-Glutamyl-tRNA(Glu) => 2198 H+ + 2198 Phosphate + 1099 ADP + 1099 GDP + 24 tRNA(Tyr) + 49 tRNA(Ala) + 17 tRNA(Arg) + 22 tRNA(Asn) + 12 tRNA(Cys) + 21 tRNA(Gln) + 44 tRNA(Gly) + 3 tRNA(His) + 46 tRNA(Ile) + 53 tRNA(Leu) + 28 tRNA(Lys) + 15 tRNA(Met) + 43 tRNA(Phe) + 17 tRNA(Pro) + 40 tRNA(Ser) + 32 tRNA(Thr) + 8 tRNA(Trp) + 35 tRNA(Val) + 11 tRNA(Asp) + 29 tRNA (Glu) + PAS_chr4_0011_peptide  (cytoplasm)

16026. r_PAS_chr4_0018_peptide_translation
   446 H2O + 223 ATP + 223 GTP + 6 L-Tyrosyl-tRNA(Tyr) + 9 L-Alanyl-tRNA(Ala) + 4 L-Arginyl-tRNA(Arg) + 4 L-Asparaginyl-tRNA(Asn) + 2 L-Cysteinyl-tRNA(Cys) + 2 L-Glutaminyl-tRNA(Gln) + 13 Glycyl-tRNA(Gly) + 3 L-Histidyl-tRNA(His) + 2 L-Isoleucyl-tRNA(Ile) + 8 L-Leucyl-tRNA(Leu) + 16 L-Lysine-tRNA (Lys) + 4 L-Methionyl-tRNA (Met) + 3 L-Phenylalanyl-tRNA(Phe) + 6 L-Prolyl-tRNA(Pro) + 5 L-Seryl-tRNA(Ser) + 8 L-Threonyl-tRNA(Thr) + L-Tryptophanyl-tRNA(Trp) + 4 L-Valyl-tRNA(Val) + 4 L-Aspartyl-tRNA(Asp) + 7 L-Glutamyl-tRNA(Glu) => 446 H+ + 446 Phosphate + 223 ADP + 223 GDP + 6 tRNA(Tyr) + 9 tRNA(Ala) + 4 tRNA(Arg) + 4 tRNA(Asn) + 2 tRNA(Cys) + 2 tRNA(Gln) + 13 tRNA(Gly) + 3 tRNA(His) + 2 tRNA(Ile) + 8 tRNA(Leu) + 16 tRNA(Lys) + 4 tRNA(Met) + 3 tRNA(Phe) + 6 tRNA(Pro) + 5 tRNA(Ser) + 8 tRNA(Thr) + tRNA(Trp) + 4 tRNA(Val) + 4 tRNA(Asp) + 7 tRNA (Glu) + PAS_chr4_0018_peptide  (cytoplasm)

16027. r_PAS_chr4_0021_peptide_translation
   2206 H2O + 1103 ATP + 1103 GTP + 18 L-Tyrosyl-tRNA(Tyr) + 27 L-Alanyl-tRNA(Ala) + 13 L-Arginyl-tRNA(Arg) + 21 L-Asparaginyl-tRNA(Asn) + 11 L-Cysteinyl-tRNA(Cys) + 14 L-Glutaminyl-tRNA(Gln) + 49 Glycyl-tRNA(Gly) + 11 L-Histidyl-tRNA(His) + 21 L-Isoleucyl-tRNA(Ile) + 58 L-Leucyl-tRNA(Leu) + 37 L-Lysine-tRNA (Lys) + 10 L-Methionyl-tRNA (Met) + 27 L-Phenylalanyl-tRNA(Phe) + 32 L-Prolyl-tRNA(Pro) + 54 L-Seryl-tRNA(Ser) + 36 L-Threonyl-tRNA(Thr) + 5 L-Tryptophanyl-tRNA(Trp) + 40 L-Valyl-tRNA(Val) + 28 L-Aspartyl-tRNA(Asp) + 39 L-Glutamyl-tRNA(Glu) => 2206 H+ + 2206 Phosphate + 1103 ADP + 1103 GDP + 18 tRNA(Tyr) + 27 tRNA(Ala) + 13 tRNA(Arg) + 21 tRNA(Asn) + 11 tRNA(Cys) + 14 tRNA(Gln) + 49 tRNA(Gly) + 11 tRNA(His) + 21 tRNA(Ile) + 58 tRNA(Leu) + 37 tRNA(Lys) + 10 tRNA(Met) + 27 tRNA(Phe) + 32 tRNA(Pro) + 54 tRNA(Ser) + 36 tRNA(Thr) + 5 tRNA(Trp) + 40 tRNA(Val) + 28 tRNA(Asp) + 39 tRNA (Glu) + PAS_chr4_0021_peptide  (cytoplasm)

16028. r_PAS_chr4_0023_peptide_translation
   1194 H2O + 597 ATP + 597 GTP + 10 L-Tyrosyl-tRNA(Tyr) + 16 L-Alanyl-tRNA(Ala) + 12 L-Arginyl-tRNA(Arg) + 16 L-Asparaginyl-tRNA(Asn) + 4 L-Cysteinyl-tRNA(Cys) + 11 L-Glutaminyl-tRNA(Gln) + 18 Glycyl-tRNA(Gly) + 10 L-Histidyl-tRNA(His) + 21 L-Isoleucyl-tRNA(Ile) + 26 L-Leucyl-tRNA(Leu) + 18 L-Lysine-tRNA (Lys) + 3 L-Methionyl-tRNA (Met) + 14 L-Phenylalanyl-tRNA(Phe) + 9 L-Prolyl-tRNA(Pro) + 23 L-Seryl-tRNA(Ser) + 15 L-Threonyl-tRNA(Thr) + 2 L-Tryptophanyl-tRNA(Trp) + 30 L-Valyl-tRNA(Val) + 18 L-Aspartyl-tRNA(Asp) + 22 L-Glutamyl-tRNA(Glu) => 1194 H+ + 1194 Phosphate + 597 ADP + 597 GDP + 10 tRNA(Tyr) + 16 tRNA(Ala) + 12 tRNA(Arg) + 16 tRNA(Asn) + 4 tRNA(Cys) + 11 tRNA(Gln) + 18 tRNA(Gly) + 10 tRNA(His) + 21 tRNA(Ile) + 26 tRNA(Leu) + 18 tRNA(Lys) + 3 tRNA(Met) + 14 tRNA(Phe) + 9 tRNA(Pro) + 23 tRNA(Ser) + 15 tRNA(Thr) + 2 tRNA(Trp) + 30 tRNA(Val) + 18 tRNA(Asp) + 22 tRNA (Glu) + PAS_chr4_0023_peptide  (cytoplasm)

16029. r_PAS_chr4_0043_peptide_translation
   2010 H2O + 1005 ATP + 1005 GTP + 16 L-Tyrosyl-tRNA(Tyr) + 48 L-Alanyl-tRNA(Ala) + 16 L-Arginyl-tRNA(Arg) + 33 L-Asparaginyl-tRNA(Asn) + 4 L-Cysteinyl-tRNA(Cys) + 11 L-Glutaminyl-tRNA(Gln) + 48 Glycyl-tRNA(Gly) + 8 L-Histidyl-tRNA(His) + 40 L-Isoleucyl-tRNA(Ile) + 39 L-Leucyl-tRNA(Leu) + 33 L-Lysine-tRNA (Lys) + 7 L-Methionyl-tRNA (Met) + 21 L-Phenylalanyl-tRNA(Phe) + 23 L-Prolyl-tRNA(Pro) + 20 L-Seryl-tRNA(Ser) + 31 L-Threonyl-tRNA(Thr) + 6 L-Tryptophanyl-tRNA(Trp) + 40 L-Valyl-tRNA(Val) + 25 L-Aspartyl-tRNA(Asp) + 33 L-Glutamyl-tRNA(Glu) => 2010 H+ + 2010 Phosphate + 1005 ADP + 1005 GDP + 16 tRNA(Tyr) + 48 tRNA(Ala) + 16 tRNA(Arg) + 33 tRNA(Asn) + 4 tRNA(Cys) + 11 tRNA(Gln) + 48 tRNA(Gly) + 8 tRNA(His) + 40 tRNA(Ile) + 39 tRNA(Leu) + 33 tRNA(Lys) + 7 tRNA(Met) + 21 tRNA(Phe) + 23 tRNA(Pro) + 20 tRNA(Ser) + 31 tRNA(Thr) + 6 tRNA(Trp) + 40 tRNA(Val) + 25 tRNA(Asp) + 33 tRNA (Glu) + PAS_chr4_0043_peptide  (cytoplasm)

16030. r_PAS_chr4_0050_peptide_translation
   1134 H2O + 567 ATP + 567 GTP + 12 L-Tyrosyl-tRNA(Tyr) + 23 L-Alanyl-tRNA(Ala) + 16 L-Arginyl-tRNA(Arg) + 15 L-Asparaginyl-tRNA(Asn) + 2 L-Cysteinyl-tRNA(Cys) + 14 L-Glutaminyl-tRNA(Gln) + 8 Glycyl-tRNA(Gly) + 3 L-Histidyl-tRNA(His) + 18 L-Isoleucyl-tRNA(Ile) + 26 L-Leucyl-tRNA(Leu) + 20 L-Lysine-tRNA (Lys) + 5 L-Methionyl-tRNA (Met) + 12 L-Phenylalanyl-tRNA(Phe) + 16 L-Prolyl-tRNA(Pro) + 17 L-Seryl-tRNA(Ser) + 12 L-Threonyl-tRNA(Thr) + 2 L-Tryptophanyl-tRNA(Trp) + 19 L-Valyl-tRNA(Val) + 18 L-Aspartyl-tRNA(Asp) + 25 L-Glutamyl-tRNA(Glu) => 1134 H+ + 1134 Phosphate + 567 ADP + 567 GDP + 12 tRNA(Tyr) + 23 tRNA(Ala) + 16 tRNA(Arg) + 15 tRNA(Asn) + 2 tRNA(Cys) + 14 tRNA(Gln) + 8 tRNA(Gly) + 3 tRNA(His) + 18 tRNA(Ile) + 26 tRNA(Leu) + 20 tRNA(Lys) + 5 tRNA(Met) + 12 tRNA(Phe) + 16 tRNA(Pro) + 17 tRNA(Ser) + 12 tRNA(Thr) + 2 tRNA(Trp) + 19 tRNA(Val) + 18 tRNA(Asp) + 25 tRNA (Glu) + PAS_chr4_0050_peptide  (cytoplasm)

16031. r_PAS_chr4_0052_peptide_translation
   1686 H2O + 843 ATP + 843 GTP + 22 L-Tyrosyl-tRNA(Tyr) + 23 L-Alanyl-tRNA(Ala) + 16 L-Arginyl-tRNA(Arg) + 20 L-Asparaginyl-tRNA(Asn) + 4 L-Cysteinyl-tRNA(Cys) + 14 L-Glutaminyl-tRNA(Gln) + 33 Glycyl-tRNA(Gly) + 17 L-Histidyl-tRNA(His) + 25 L-Isoleucyl-tRNA(Ile) + 34 L-Leucyl-tRNA(Leu) + 20 L-Lysine-tRNA (Lys) + 13 L-Methionyl-tRNA (Met) + 31 L-Phenylalanyl-tRNA(Phe) + 16 L-Prolyl-tRNA(Pro) + 25 L-Seryl-tRNA(Ser) + 30 L-Threonyl-tRNA(Thr) + 16 L-Tryptophanyl-tRNA(Trp) + 28 L-Valyl-tRNA(Val) + 15 L-Aspartyl-tRNA(Asp) + 19 L-Glutamyl-tRNA(Glu) => 1686 H+ + 1686 Phosphate + 843 ADP + 843 GDP + 22 tRNA(Tyr) + 23 tRNA(Ala) + 16 tRNA(Arg) + 20 tRNA(Asn) + 4 tRNA(Cys) + 14 tRNA(Gln) + 33 tRNA(Gly) + 17 tRNA(His) + 25 tRNA(Ile) + 34 tRNA(Leu) + 20 tRNA(Lys) + 13 tRNA(Met) + 31 tRNA(Phe) + 16 tRNA(Pro) + 25 tRNA(Ser) + 30 tRNA(Thr) + 16 tRNA(Trp) + 28 tRNA(Val) + 15 tRNA(Asp) + 19 tRNA (Glu) + PAS_chr4_0052_peptide  (cytoplasm)

16032. r_PAS_chr4_0055_peptide_translation
   2246 H2O + 1123 ATP + 1123 GTP + 14 L-Tyrosyl-tRNA(Tyr) + 30 L-Alanyl-tRNA(Ala) + 13 L-Arginyl-tRNA(Arg) + 32 L-Asparaginyl-tRNA(Asn) + 4 L-Cysteinyl-tRNA(Cys) + 19 L-Glutaminyl-tRNA(Gln) + 34 Glycyl-tRNA(Gly) + 16 L-Histidyl-tRNA(His) + 40 L-Isoleucyl-tRNA(Ile) + 62 L-Leucyl-tRNA(Leu) + 56 L-Lysine-tRNA (Lys) + 14 L-Methionyl-tRNA (Met) + 34 L-Phenylalanyl-tRNA(Phe) + 26 L-Prolyl-tRNA(Pro) + 56 L-Seryl-tRNA(Ser) + 24 L-Threonyl-tRNA(Thr) + 3 L-Tryptophanyl-tRNA(Trp) + 31 L-Valyl-tRNA(Val) + 30 L-Aspartyl-tRNA(Asp) + 23 L-Glutamyl-tRNA(Glu) => 2246 H+ + 2246 Phosphate + 1123 ADP + 1123 GDP + 14 tRNA(Tyr) + 30 tRNA(Ala) + 13 tRNA(Arg) + 32 tRNA(Asn) + 4 tRNA(Cys) + 19 tRNA(Gln) + 34 tRNA(Gly) + 16 tRNA(His) + 40 tRNA(Ile) + 62 tRNA(Leu) + 56 tRNA(Lys) + 14 tRNA(Met) + 34 tRNA(Phe) + 26 tRNA(Pro) + 56 tRNA(Ser) + 24 tRNA(Thr) + 3 tRNA(Trp) + 31 tRNA(Val) + 30 tRNA(Asp) + 23 tRNA (Glu) + PAS_chr4_0055_peptide  (cytoplasm)

16033. r_PAS_chr4_0060_peptide_translation
   630 H2O + 315 ATP + 315 GTP + 6 L-Tyrosyl-tRNA(Tyr) + 5 L-Alanyl-tRNA(Ala) + 6 L-Arginyl-tRNA(Arg) + 9 L-Asparaginyl-tRNA(Asn) + 3 L-Cysteinyl-tRNA(Cys) + 6 L-Glutaminyl-tRNA(Gln) + 14 Glycyl-tRNA(Gly) + 4 L-Histidyl-tRNA(His) + 16 L-Isoleucyl-tRNA(Ile) + 12 L-Leucyl-tRNA(Leu) + 13 L-Lysine-tRNA (Lys) + 7 L-Methionyl-tRNA (Met) + 6 L-Phenylalanyl-tRNA(Phe) + 7 L-Prolyl-tRNA(Pro) + 4 L-Seryl-tRNA(Ser) + 6 L-Threonyl-tRNA(Thr) + L-Tryptophanyl-tRNA(Trp) + 12 L-Valyl-tRNA(Val) + 7 L-Aspartyl-tRNA(Asp) + 13 L-Glutamyl-tRNA(Glu) => 630 H+ + 630 Phosphate + 315 ADP + 315 GDP + 6 tRNA(Tyr) + 5 tRNA(Ala) + 6 tRNA(Arg) + 9 tRNA(Asn) + 3 tRNA(Cys) + 6 tRNA(Gln) + 14 tRNA(Gly) + 4 tRNA(His) + 16 tRNA(Ile) + 12 tRNA(Leu) + 13 tRNA(Lys) + 7 tRNA(Met) + 6 tRNA(Phe) + 7 tRNA(Pro) + 4 tRNA(Ser) + 6 tRNA(Thr) + tRNA(Trp) + 12 tRNA(Val) + 7 tRNA(Asp) + 13 tRNA (Glu) + PAS_chr4_0060_peptide  (cytoplasm)

16034. r_PAS_chr4_0063_peptide_translation
   1926 H2O + 963 ATP + 963 GTP + 37 L-Tyrosyl-tRNA(Tyr) + 34 L-Alanyl-tRNA(Ala) + 12 L-Arginyl-tRNA(Arg) + 16 L-Asparaginyl-tRNA(Asn) + 10 L-Cysteinyl-tRNA(Cys) + 16 L-Glutaminyl-tRNA(Gln) + 32 Glycyl-tRNA(Gly) + 13 L-Histidyl-tRNA(His) + 27 L-Isoleucyl-tRNA(Ile) + 53 L-Leucyl-tRNA(Leu) + 28 L-Lysine-tRNA (Lys) + 17 L-Methionyl-tRNA (Met) + 38 L-Phenylalanyl-tRNA(Phe) + 24 L-Prolyl-tRNA(Pro) + 21 L-Seryl-tRNA(Ser) + 30 L-Threonyl-tRNA(Thr) + 16 L-Tryptophanyl-tRNA(Trp) + 21 L-Valyl-tRNA(Val) + 21 L-Aspartyl-tRNA(Asp) + 15 L-Glutamyl-tRNA(Glu) => 1926 H+ + 1926 Phosphate + 963 ADP + 963 GDP + 37 tRNA(Tyr) + 34 tRNA(Ala) + 12 tRNA(Arg) + 16 tRNA(Asn) + 10 tRNA(Cys) + 16 tRNA(Gln) + 32 tRNA(Gly) + 13 tRNA(His) + 27 tRNA(Ile) + 53 tRNA(Leu) + 28 tRNA(Lys) + 17 tRNA(Met) + 38 tRNA(Phe) + 24 tRNA(Pro) + 21 tRNA(Ser) + 30 tRNA(Thr) + 16 tRNA(Trp) + 21 tRNA(Val) + 21 tRNA(Asp) + 15 tRNA (Glu) + PAS_chr4_0063_peptide  (cytoplasm)

16035. r_PAS_chr4_0065_peptide_translation
   1366 H2O + 683 ATP + 683 GTP + 18 L-Tyrosyl-tRNA(Tyr) + 26 L-Alanyl-tRNA(Ala) + 14 L-Arginyl-tRNA(Arg) + 16 L-Asparaginyl-tRNA(Asn) + 8 L-Cysteinyl-tRNA(Cys) + 12 L-Glutaminyl-tRNA(Gln) + 25 Glycyl-tRNA(Gly) + 5 L-Histidyl-tRNA(His) + 22 L-Isoleucyl-tRNA(Ile) + 32 L-Leucyl-tRNA(Leu) + 26 L-Lysine-tRNA (Lys) + 11 L-Methionyl-tRNA (Met) + 14 L-Phenylalanyl-tRNA(Phe) + 16 L-Prolyl-tRNA(Pro) + 17 L-Seryl-tRNA(Ser) + 15 L-Threonyl-tRNA(Thr) + 3 L-Tryptophanyl-tRNA(Trp) + 19 L-Valyl-tRNA(Val) + 20 L-Aspartyl-tRNA(Asp) + 22 L-Glutamyl-tRNA(Glu) => 1366 H+ + 1366 Phosphate + 683 ADP + 683 GDP + 18 tRNA(Tyr) + 26 tRNA(Ala) + 14 tRNA(Arg) + 16 tRNA(Asn) + 8 tRNA(Cys) + 12 tRNA(Gln) + 25 tRNA(Gly) + 5 tRNA(His) + 22 tRNA(Ile) + 32 tRNA(Leu) + 26 tRNA(Lys) + 11 tRNA(Met) + 14 tRNA(Phe) + 16 tRNA(Pro) + 17 tRNA(Ser) + 15 tRNA(Thr) + 3 tRNA(Trp) + 19 tRNA(Val) + 20 tRNA(Asp) + 22 tRNA (Glu) + PAS_chr4_0065_peptide  (cytoplasm)

16036. r_PAS_chr4_0081_peptide_translation
   946 H2O + 473 ATP + 473 GTP + 3 L-Tyrosyl-tRNA(Tyr) + 12 L-Alanyl-tRNA(Ala) + 4 L-Arginyl-tRNA(Arg) + 15 L-Asparaginyl-tRNA(Asn) + 2 L-Cysteinyl-tRNA(Cys) + 7 L-Glutaminyl-tRNA(Gln) + 19 Glycyl-tRNA(Gly) + 5 L-Histidyl-tRNA(His) + 21 L-Isoleucyl-tRNA(Ile) + 20 L-Leucyl-tRNA(Leu) + 17 L-Lysine-tRNA (Lys) + 6 L-Methionyl-tRNA (Met) + 9 L-Phenylalanyl-tRNA(Phe) + 5 L-Prolyl-tRNA(Pro) + 14 L-Seryl-tRNA(Ser) + 19 L-Threonyl-tRNA(Thr) + 28 L-Valyl-tRNA(Val) + 14 L-Aspartyl-tRNA(Asp) + 16 L-Glutamyl-tRNA(Glu) => 946 H+ + 946 Phosphate + 473 ADP + 473 GDP + 3 tRNA(Tyr) + 12 tRNA(Ala) + 4 tRNA(Arg) + 15 tRNA(Asn) + 2 tRNA(Cys) + 7 tRNA(Gln) + 19 tRNA(Gly) + 5 tRNA(His) + 21 tRNA(Ile) + 20 tRNA(Leu) + 17 tRNA(Lys) + 6 tRNA(Met) + 9 tRNA(Phe) + 5 tRNA(Pro) + 14 tRNA(Ser) + 19 tRNA(Thr) + 28 tRNA(Val) + 14 tRNA(Asp) + 16 tRNA (Glu) + PAS_chr4_0081_peptide  (cytoplasm)

16037. r_PAS_chr4_0101_peptide_translation
   2666 H2O + 1333 ATP + 1333 GTP + 25 L-Tyrosyl-tRNA(Tyr) + 36 L-Alanyl-tRNA(Ala) + 44 L-Arginyl-tRNA(Arg) + 21 L-Asparaginyl-tRNA(Asn) + 8 L-Cysteinyl-tRNA(Cys) + 35 L-Glutaminyl-tRNA(Gln) + 31 Glycyl-tRNA(Gly) + 17 L-Histidyl-tRNA(His) + 34 L-Isoleucyl-tRNA(Ile) + 70 L-Leucyl-tRNA(Leu) + 39 L-Lysine-tRNA (Lys) + 11 L-Methionyl-tRNA (Met) + 32 L-Phenylalanyl-tRNA(Phe) + 41 L-Prolyl-tRNA(Pro) + 55 L-Seryl-tRNA(Ser) + 35 L-Threonyl-tRNA(Thr) + 7 L-Tryptophanyl-tRNA(Trp) + 42 L-Valyl-tRNA(Val) + 42 L-Aspartyl-tRNA(Asp) + 41 L-Glutamyl-tRNA(Glu) => 2666 H+ + 2666 Phosphate + 1333 ADP + 1333 GDP + 25 tRNA(Tyr) + 36 tRNA(Ala) + 44 tRNA(Arg) + 21 tRNA(Asn) + 8 tRNA(Cys) + 35 tRNA(Gln) + 31 tRNA(Gly) + 17 tRNA(His) + 34 tRNA(Ile) + 70 tRNA(Leu) + 39 tRNA(Lys) + 11 tRNA(Met) + 32 tRNA(Phe) + 41 tRNA(Pro) + 55 tRNA(Ser) + 35 tRNA(Thr) + 7 tRNA(Trp) + 42 tRNA(Val) + 42 tRNA(Asp) + 41 tRNA (Glu) + PAS_chr4_0101_peptide  (cytoplasm)

16038. r_PAS_chr4_0111_peptide_translation
   2174 H2O + 1087 ATP + 1087 GTP + 29 L-Tyrosyl-tRNA(Tyr) + 37 L-Alanyl-tRNA(Ala) + 22 L-Arginyl-tRNA(Arg) + 19 L-Asparaginyl-tRNA(Asn) + 8 L-Cysteinyl-tRNA(Cys) + 12 L-Glutaminyl-tRNA(Gln) + 37 Glycyl-tRNA(Gly) + 12 L-Histidyl-tRNA(His) + 50 L-Isoleucyl-tRNA(Ile) + 68 L-Leucyl-tRNA(Leu) + 17 L-Lysine-tRNA (Lys) + 9 L-Methionyl-tRNA (Met) + 43 L-Phenylalanyl-tRNA(Phe) + 23 L-Prolyl-tRNA(Pro) + 54 L-Seryl-tRNA(Ser) + 26 L-Threonyl-tRNA(Thr) + 6 L-Tryptophanyl-tRNA(Trp) + 41 L-Valyl-tRNA(Val) + 15 L-Aspartyl-tRNA(Asp) + 15 L-Glutamyl-tRNA(Glu) => 2174 H+ + 2174 Phosphate + 1087 ADP + 1087 GDP + 29 tRNA(Tyr) + 37 tRNA(Ala) + 22 tRNA(Arg) + 19 tRNA(Asn) + 8 tRNA(Cys) + 12 tRNA(Gln) + 37 tRNA(Gly) + 12 tRNA(His) + 50 tRNA(Ile) + 68 tRNA(Leu) + 17 tRNA(Lys) + 9 tRNA(Met) + 43 tRNA(Phe) + 23 tRNA(Pro) + 54 tRNA(Ser) + 26 tRNA(Thr) + 6 tRNA(Trp) + 41 tRNA(Val) + 15 tRNA(Asp) + 15 tRNA (Glu) + PAS_chr4_0111_peptide  (cytoplasm)

16039. r_PAS_chr4_0112_peptide_translation
   1494 H2O + 747 ATP + 747 GTP + 10 L-Tyrosyl-tRNA(Tyr) + 28 L-Alanyl-tRNA(Ala) + 19 L-Arginyl-tRNA(Arg) + 19 L-Asparaginyl-tRNA(Asn) + 7 L-Cysteinyl-tRNA(Cys) + 13 L-Glutaminyl-tRNA(Gln) + 23 Glycyl-tRNA(Gly) + 13 L-Histidyl-tRNA(His) + 19 L-Isoleucyl-tRNA(Ile) + 32 L-Leucyl-tRNA(Leu) + 21 L-Lysine-tRNA (Lys) + 13 L-Methionyl-tRNA (Met) + 15 L-Phenylalanyl-tRNA(Phe) + 16 L-Prolyl-tRNA(Pro) + 30 L-Seryl-tRNA(Ser) + 21 L-Threonyl-tRNA(Thr) + 2 L-Tryptophanyl-tRNA(Trp) + 26 L-Valyl-tRNA(Val) + 23 L-Aspartyl-tRNA(Asp) + 23 L-Glutamyl-tRNA(Glu) => 1494 H+ + 1494 Phosphate + 747 ADP + 747 GDP + 10 tRNA(Tyr) + 28 tRNA(Ala) + 19 tRNA(Arg) + 19 tRNA(Asn) + 7 tRNA(Cys) + 13 tRNA(Gln) + 23 tRNA(Gly) + 13 tRNA(His) + 19 tRNA(Ile) + 32 tRNA(Leu) + 21 tRNA(Lys) + 13 tRNA(Met) + 15 tRNA(Phe) + 16 tRNA(Pro) + 30 tRNA(Ser) + 21 tRNA(Thr) + 2 tRNA(Trp) + 26 tRNA(Val) + 23 tRNA(Asp) + 23 tRNA (Glu) + PAS_chr4_0112_peptide  (cytoplasm)

16040. r_PAS_chr4_0120_peptide_translation
   1162 H2O + 581 ATP + 581 GTP + 13 L-Tyrosyl-tRNA(Tyr) + 21 L-Alanyl-tRNA(Ala) + 21 L-Arginyl-tRNA(Arg) + 7 L-Asparaginyl-tRNA(Asn) + 2 L-Cysteinyl-tRNA(Cys) + 10 L-Glutaminyl-tRNA(Gln) + 14 Glycyl-tRNA(Gly) + 6 L-Histidyl-tRNA(His) + 10 L-Isoleucyl-tRNA(Ile) + 20 L-Leucyl-tRNA(Leu) + 18 L-Lysine-tRNA (Lys) + 6 L-Methionyl-tRNA (Met) + 18 L-Phenylalanyl-tRNA(Phe) + 23 L-Prolyl-tRNA(Pro) + 17 L-Seryl-tRNA(Ser) + 19 L-Threonyl-tRNA(Thr) + 4 L-Tryptophanyl-tRNA(Trp) + 24 L-Valyl-tRNA(Val) + 16 L-Aspartyl-tRNA(Asp) + 21 L-Glutamyl-tRNA(Glu) => 1162 H+ + 1162 Phosphate + 581 ADP + 581 GDP + 13 tRNA(Tyr) + 21 tRNA(Ala) + 21 tRNA(Arg) + 7 tRNA(Asn) + 2 tRNA(Cys) + 10 tRNA(Gln) + 14 tRNA(Gly) + 6 tRNA(His) + 10 tRNA(Ile) + 20 tRNA(Leu) + 18 tRNA(Lys) + 6 tRNA(Met) + 18 tRNA(Phe) + 23 tRNA(Pro) + 17 tRNA(Ser) + 19 tRNA(Thr) + 4 tRNA(Trp) + 24 tRNA(Val) + 16 tRNA(Asp) + 21 tRNA (Glu) + PAS_chr4_0120_peptide  (cytoplasm)

16041. r_PAS_chr4_0122_peptide_translation
   1946 H2O + 973 ATP + 973 GTP + 21 L-Tyrosyl-tRNA(Tyr) + 33 L-Alanyl-tRNA(Ala) + 23 L-Arginyl-tRNA(Arg) + 21 L-Asparaginyl-tRNA(Asn) + 4 L-Cysteinyl-tRNA(Cys) + 21 L-Glutaminyl-tRNA(Gln) + 41 Glycyl-tRNA(Gly) + 8 L-Histidyl-tRNA(His) + 30 L-Isoleucyl-tRNA(Ile) + 48 L-Leucyl-tRNA(Leu) + 36 L-Lysine-tRNA (Lys) + 13 L-Methionyl-tRNA (Met) + 27 L-Phenylalanyl-tRNA(Phe) + 16 L-Prolyl-tRNA(Pro) + 34 L-Seryl-tRNA(Ser) + 21 L-Threonyl-tRNA(Thr) + 2 L-Tryptophanyl-tRNA(Trp) + 31 L-Valyl-tRNA(Val) + 33 L-Aspartyl-tRNA(Asp) + 23 L-Glutamyl-tRNA(Glu) => 1946 H+ + 1946 Phosphate + 973 ADP + 973 GDP + 21 tRNA(Tyr) + 33 tRNA(Ala) + 23 tRNA(Arg) + 21 tRNA(Asn) + 4 tRNA(Cys) + 21 tRNA(Gln) + 41 tRNA(Gly) + 8 tRNA(His) + 30 tRNA(Ile) + 48 tRNA(Leu) + 36 tRNA(Lys) + 13 tRNA(Met) + 27 tRNA(Phe) + 16 tRNA(Pro) + 34 tRNA(Ser) + 21 tRNA(Thr) + 2 tRNA(Trp) + 31 tRNA(Val) + 33 tRNA(Asp) + 23 tRNA (Glu) + PAS_chr4_0122_peptide  (cytoplasm)

16042. r_PAS_chr4_0137_peptide_translation
   2946 H2O + 1473 ATP + 1473 GTP + 35 L-Tyrosyl-tRNA(Tyr) + 39 L-Alanyl-tRNA(Ala) + 23 L-Arginyl-tRNA(Arg) + 38 L-Asparaginyl-tRNA(Asn) + 7 L-Cysteinyl-tRNA(Cys) + 21 L-Glutaminyl-tRNA(Gln) + 31 Glycyl-tRNA(Gly) + 21 L-Histidyl-tRNA(His) + 45 L-Isoleucyl-tRNA(Ile) + 81 L-Leucyl-tRNA(Leu) + 56 L-Lysine-tRNA (Lys) + 9 L-Methionyl-tRNA (Met) + 33 L-Phenylalanyl-tRNA(Phe) + 36 L-Prolyl-tRNA(Pro) + 56 L-Seryl-tRNA(Ser) + 39 L-Threonyl-tRNA(Thr) + 7 L-Tryptophanyl-tRNA(Trp) + 55 L-Valyl-tRNA(Val) + 53 L-Aspartyl-tRNA(Asp) + 51 L-Glutamyl-tRNA(Glu) => 2946 H+ + 2946 Phosphate + 1473 ADP + 1473 GDP + 35 tRNA(Tyr) + 39 tRNA(Ala) + 23 tRNA(Arg) + 38 tRNA(Asn) + 7 tRNA(Cys) + 21 tRNA(Gln) + 31 tRNA(Gly) + 21 tRNA(His) + 45 tRNA(Ile) + 81 tRNA(Leu) + 56 tRNA(Lys) + 9 tRNA(Met) + 33 tRNA(Phe) + 36 tRNA(Pro) + 56 tRNA(Ser) + 39 tRNA(Thr) + 7 tRNA(Trp) + 55 tRNA(Val) + 53 tRNA(Asp) + 51 tRNA (Glu) + PAS_chr4_0137_peptide  (cytoplasm)

16043. r_PAS_chr4_0138_peptide_translation
   1686 H2O + 843 ATP + 843 GTP + 17 L-Tyrosyl-tRNA(Tyr) + 28 L-Alanyl-tRNA(Ala) + 19 L-Arginyl-tRNA(Arg) + 21 L-Asparaginyl-tRNA(Asn) + 7 L-Cysteinyl-tRNA(Cys) + 17 L-Glutaminyl-tRNA(Gln) + 29 Glycyl-tRNA(Gly) + 13 L-Histidyl-tRNA(His) + 23 L-Isoleucyl-tRNA(Ile) + 42 L-Leucyl-tRNA(Leu) + 22 L-Lysine-tRNA (Lys) + 5 L-Methionyl-tRNA (Met) + 19 L-Phenylalanyl-tRNA(Phe) + 22 L-Prolyl-tRNA(Pro) + 36 L-Seryl-tRNA(Ser) + 24 L-Threonyl-tRNA(Thr) + 2 L-Tryptophanyl-tRNA(Trp) + 31 L-Valyl-tRNA(Val) + 27 L-Aspartyl-tRNA(Asp) + 17 L-Glutamyl-tRNA(Glu) => 1686 H+ + 1686 Phosphate + 843 ADP + 843 GDP + 17 tRNA(Tyr) + 28 tRNA(Ala) + 19 tRNA(Arg) + 21 tRNA(Asn) + 7 tRNA(Cys) + 17 tRNA(Gln) + 29 tRNA(Gly) + 13 tRNA(His) + 23 tRNA(Ile) + 42 tRNA(Leu) + 22 tRNA(Lys) + 5 tRNA(Met) + 19 tRNA(Phe) + 22 tRNA(Pro) + 36 tRNA(Ser) + 24 tRNA(Thr) + 2 tRNA(Trp) + 31 tRNA(Val) + 27 tRNA(Asp) + 17 tRNA (Glu) + PAS_chr4_0138_peptide  (cytoplasm)

16044. r_PAS_chr4_0142_peptide_translation
   630 H2O + 315 ATP + 315 GTP + 10 L-Tyrosyl-tRNA(Tyr) + 11 L-Alanyl-tRNA(Ala) + 7 L-Arginyl-tRNA(Arg) + 9 L-Asparaginyl-tRNA(Asn) + 6 L-Glutaminyl-tRNA(Gln) + 8 Glycyl-tRNA(Gly) + 3 L-Histidyl-tRNA(His) + 8 L-Isoleucyl-tRNA(Ile) + 15 L-Leucyl-tRNA(Leu) + 12 L-Lysine-tRNA (Lys) + 3 L-Methionyl-tRNA (Met) + 11 L-Phenylalanyl-tRNA(Phe) + 12 L-Prolyl-tRNA(Pro) + 13 L-Seryl-tRNA(Ser) + 4 L-Threonyl-tRNA(Thr) + 2 L-Tryptophanyl-tRNA(Trp) + 5 L-Valyl-tRNA(Val) + 13 L-Aspartyl-tRNA(Asp) + 5 L-Glutamyl-tRNA(Glu) => 630 H+ + 630 Phosphate + 315 ADP + 315 GDP + 10 tRNA(Tyr) + 11 tRNA(Ala) + 7 tRNA(Arg) + 9 tRNA(Asn) + 6 tRNA(Gln) + 8 tRNA(Gly) + 3 tRNA(His) + 8 tRNA(Ile) + 15 tRNA(Leu) + 12 tRNA(Lys) + 3 tRNA(Met) + 11 tRNA(Phe) + 12 tRNA(Pro) + 13 tRNA(Ser) + 4 tRNA(Thr) + 2 tRNA(Trp) + 5 tRNA(Val) + 13 tRNA(Asp) + 5 tRNA (Glu) + PAS_chr4_0142_peptide  (cytoplasm)

16045. r_PAS_chr4_0147_peptide_translation
   1854 H2O + 927 ATP + 927 GTP + 18 L-Tyrosyl-tRNA(Tyr) + 28 L-Alanyl-tRNA(Ala) + 17 L-Arginyl-tRNA(Arg) + 20 L-Asparaginyl-tRNA(Asn) + 5 L-Cysteinyl-tRNA(Cys) + 19 L-Glutaminyl-tRNA(Gln) + 29 Glycyl-tRNA(Gly) + 8 L-Histidyl-tRNA(His) + 33 L-Isoleucyl-tRNA(Ile) + 42 L-Leucyl-tRNA(Leu) + 30 L-Lysine-tRNA (Lys) + 6 L-Methionyl-tRNA (Met) + 28 L-Phenylalanyl-tRNA(Phe) + 28 L-Prolyl-tRNA(Pro) + 38 L-Seryl-tRNA(Ser) + 25 L-Threonyl-tRNA(Thr) + 5 L-Tryptophanyl-tRNA(Trp) + 29 L-Valyl-tRNA(Val) + 31 L-Aspartyl-tRNA(Asp) + 24 L-Glutamyl-tRNA(Glu) => 1854 H+ + 1854 Phosphate + 927 ADP + 927 GDP + 18 tRNA(Tyr) + 28 tRNA(Ala) + 17 tRNA(Arg) + 20 tRNA(Asn) + 5 tRNA(Cys) + 19 tRNA(Gln) + 29 tRNA(Gly) + 8 tRNA(His) + 33 tRNA(Ile) + 42 tRNA(Leu) + 30 tRNA(Lys) + 6 tRNA(Met) + 28 tRNA(Phe) + 28 tRNA(Pro) + 38 tRNA(Ser) + 25 tRNA(Thr) + 5 tRNA(Trp) + 29 tRNA(Val) + 31 tRNA(Asp) + 24 tRNA (Glu) + PAS_chr4_0147_peptide  (cytoplasm)

16046. r_PAS_chr4_0149_peptide_translation
   1114 H2O + 557 ATP + 557 GTP + 9 L-Tyrosyl-tRNA(Tyr) + 16 L-Alanyl-tRNA(Ala) + 11 L-Arginyl-tRNA(Arg) + 18 L-Asparaginyl-tRNA(Asn) + 2 L-Cysteinyl-tRNA(Cys) + 9 L-Glutaminyl-tRNA(Gln) + 19 Glycyl-tRNA(Gly) + 2 L-Histidyl-tRNA(His) + 23 L-Isoleucyl-tRNA(Ile) + 27 L-Leucyl-tRNA(Leu) + 19 L-Lysine-tRNA (Lys) + 8 L-Methionyl-tRNA (Met) + 12 L-Phenylalanyl-tRNA(Phe) + 18 L-Prolyl-tRNA(Pro) + 14 L-Seryl-tRNA(Ser) + 19 L-Threonyl-tRNA(Thr) + L-Tryptophanyl-tRNA(Trp) + 23 L-Valyl-tRNA(Val) + 13 L-Aspartyl-tRNA(Asp) + 15 L-Glutamyl-tRNA(Glu) => 1114 H+ + 1114 Phosphate + 557 ADP + 557 GDP + 9 tRNA(Tyr) + 16 tRNA(Ala) + 11 tRNA(Arg) + 18 tRNA(Asn) + 2 tRNA(Cys) + 9 tRNA(Gln) + 19 tRNA(Gly) + 2 tRNA(His) + 23 tRNA(Ile) + 27 tRNA(Leu) + 19 tRNA(Lys) + 8 tRNA(Met) + 12 tRNA(Phe) + 18 tRNA(Pro) + 14 tRNA(Ser) + 19 tRNA(Thr) + tRNA(Trp) + 23 tRNA(Val) + 13 tRNA(Asp) + 15 tRNA (Glu) + PAS_chr4_0149_peptide  (cytoplasm)

16047. r_PAS_chr4_0150_peptide_translation
   2082 H2O + 1041 ATP + 1041 GTP + 14 L-Tyrosyl-tRNA(Tyr) + 41 L-Alanyl-tRNA(Ala) + 22 L-Arginyl-tRNA(Arg) + 20 L-Asparaginyl-tRNA(Asn) + 6 L-Cysteinyl-tRNA(Cys) + 12 L-Glutaminyl-tRNA(Gln) + 29 Glycyl-tRNA(Gly) + 14 L-Histidyl-tRNA(His) + 45 L-Isoleucyl-tRNA(Ile) + 44 L-Leucyl-tRNA(Leu) + 35 L-Lysine-tRNA (Lys) + 12 L-Methionyl-tRNA (Met) + 14 L-Phenylalanyl-tRNA(Phe) + 19 L-Prolyl-tRNA(Pro) + 40 L-Seryl-tRNA(Ser) + 37 L-Threonyl-tRNA(Thr) + 3 L-Tryptophanyl-tRNA(Trp) + 48 L-Valyl-tRNA(Val) + 31 L-Aspartyl-tRNA(Asp) + 34 L-Glutamyl-tRNA(Glu) => 2082 H+ + 2082 Phosphate + 1041 ADP + 1041 GDP + 14 tRNA(Tyr) + 41 tRNA(Ala) + 22 tRNA(Arg) + 20 tRNA(Asn) + 6 tRNA(Cys) + 12 tRNA(Gln) + 29 tRNA(Gly) + 14 tRNA(His) + 45 tRNA(Ile) + 44 tRNA(Leu) + 35 tRNA(Lys) + 12 tRNA(Met) + 14 tRNA(Phe) + 19 tRNA(Pro) + 40 tRNA(Ser) + 37 tRNA(Thr) + 3 tRNA(Trp) + 48 tRNA(Val) + 31 tRNA(Asp) + 34 tRNA (Glu) + PAS_chr4_0150_peptide  (cytoplasm)

16048. r_PAS_chr4_0152_peptide_translation
   2658 H2O + 1329 ATP + 1329 GTP + 31 L-Tyrosyl-tRNA(Tyr) + 42 L-Alanyl-tRNA(Ala) + 32 L-Arginyl-tRNA(Arg) + 32 L-Asparaginyl-tRNA(Asn) + 11 L-Cysteinyl-tRNA(Cys) + 14 L-Glutaminyl-tRNA(Gln) + 60 Glycyl-tRNA(Gly) + 23 L-Histidyl-tRNA(His) + 33 L-Isoleucyl-tRNA(Ile) + 48 L-Leucyl-tRNA(Leu) + 39 L-Lysine-tRNA (Lys) + 17 L-Methionyl-tRNA (Met) + 28 L-Phenylalanyl-tRNA(Phe) + 43 L-Prolyl-tRNA(Pro) + 42 L-Seryl-tRNA(Ser) + 41 L-Threonyl-tRNA(Thr) + 9 L-Tryptophanyl-tRNA(Trp) + 36 L-Valyl-tRNA(Val) + 42 L-Aspartyl-tRNA(Asp) + 41 L-Glutamyl-tRNA(Glu) => 2658 H+ + 2658 Phosphate + 1329 ADP + 1329 GDP + 31 tRNA(Tyr) + 42 tRNA(Ala) + 32 tRNA(Arg) + 32 tRNA(Asn) + 11 tRNA(Cys) + 14 tRNA(Gln) + 60 tRNA(Gly) + 23 tRNA(His) + 33 tRNA(Ile) + 48 tRNA(Leu) + 39 tRNA(Lys) + 17 tRNA(Met) + 28 tRNA(Phe) + 43 tRNA(Pro) + 42 tRNA(Ser) + 41 tRNA(Thr) + 9 tRNA(Trp) + 36 tRNA(Val) + 42 tRNA(Asp) + 41 tRNA (Glu) + PAS_chr4_0152_peptide  (cytoplasm)

16049. r_PAS_chr4_0153_peptide_translation
   2538 H2O + 1269 ATP + 1269 GTP + 20 L-Tyrosyl-tRNA(Tyr) + 36 L-Alanyl-tRNA(Ala) + 21 L-Arginyl-tRNA(Arg) + 44 L-Asparaginyl-tRNA(Asn) + 8 L-Cysteinyl-tRNA(Cys) + 22 L-Glutaminyl-tRNA(Gln) + 53 Glycyl-tRNA(Gly) + 6 L-Histidyl-tRNA(His) + 37 L-Isoleucyl-tRNA(Ile) + 57 L-Leucyl-tRNA(Leu) + 9 L-Lysine-tRNA (Lys) + 8 L-Methionyl-tRNA (Met) + 38 L-Phenylalanyl-tRNA(Phe) + 29 L-Prolyl-tRNA(Pro) + 63 L-Seryl-tRNA(Ser) + 51 L-Threonyl-tRNA(Thr) + 15 L-Tryptophanyl-tRNA(Trp) + 33 L-Valyl-tRNA(Val) + 45 L-Aspartyl-tRNA(Asp) + 39 L-Glutamyl-tRNA(Glu) => 2538 H+ + 2538 Phosphate + 1269 ADP + 1269 GDP + 20 tRNA(Tyr) + 36 tRNA(Ala) + 21 tRNA(Arg) + 44 tRNA(Asn) + 8 tRNA(Cys) + 22 tRNA(Gln) + 53 tRNA(Gly) + 6 tRNA(His) + 37 tRNA(Ile) + 57 tRNA(Leu) + 9 tRNA(Lys) + 8 tRNA(Met) + 38 tRNA(Phe) + 29 tRNA(Pro) + 63 tRNA(Ser) + 51 tRNA(Thr) + 15 tRNA(Trp) + 33 tRNA(Val) + 45 tRNA(Asp) + 39 tRNA (Glu) + PAS_chr4_0153_peptide  (cytoplasm)

16050. r_PAS_chr4_0167_peptide_translation
   4850 H2O + 2425 ATP + 2425 GTP + 42 L-Tyrosyl-tRNA(Tyr) + 65 L-Alanyl-tRNA(Ala) + 62 L-Arginyl-tRNA(Arg) + 49 L-Asparaginyl-tRNA(Asn) + 11 L-Cysteinyl-tRNA(Cys) + 37 L-Glutaminyl-tRNA(Gln) + 71 Glycyl-tRNA(Gly) + 25 L-Histidyl-tRNA(His) + 71 L-Isoleucyl-tRNA(Ile) + 105 L-Leucyl-tRNA(Leu) + 83 L-Lysine-tRNA (Lys) + 21 L-Methionyl-tRNA (Met) + 58 L-Phenylalanyl-tRNA(Phe) + 53 L-Prolyl-tRNA(Pro) + 132 L-Seryl-tRNA(Ser) + 71 L-Threonyl-tRNA(Thr) + 16 L-Tryptophanyl-tRNA(Trp) + 75 L-Valyl-tRNA(Val) + 72 L-Aspartyl-tRNA(Asp) + 93 L-Glutamyl-tRNA(Glu) => 4850 H+ + 4850 Phosphate + 2425 ADP + 2425 GDP + 42 tRNA(Tyr) + 65 tRNA(Ala) + 62 tRNA(Arg) + 49 tRNA(Asn) + 11 tRNA(Cys) + 37 tRNA(Gln) + 71 tRNA(Gly) + 25 tRNA(His) + 71 tRNA(Ile) + 105 tRNA(Leu) + 83 tRNA(Lys) + 21 tRNA(Met) + 58 tRNA(Phe) + 53 tRNA(Pro) + 132 tRNA(Ser) + 71 tRNA(Thr) + 16 tRNA(Trp) + 75 tRNA(Val) + 72 tRNA(Asp) + 93 tRNA (Glu) + PAS_chr4_0167_peptide  (cytoplasm)